One subsystem of CP020100 (sDiegoMart/coralme), a genome-scale metabolic model of an organism or community that the file does not name: 13 reactions and 8 genes.
The model file names no subsystems; reactions are grouped by the subsystem or pathway that their identifiers have in BiGG, VMH, KEGG or MetaCyc, so a group may be only a fragment of its pathway.

1. N-Acetyl-D-glucosamine(anhydrous)N-Acetylmuramyl-tripeptide amidase
   H2O + N-Acetyl-D-glucosamine(anhydrous)N-Acetylmuramyl-tripeptide → L-alanine-D-glutamate-meso-2,6-diaminoheptanedioate + N-Acetyl-D-glucosamine(anhydrous)N-Acetylmuramic acid  (cytosol)
   Genes: G_PA14_58670 [BVH74_18395]

2. UDP-N-acetylmuramate:L-alanyl-gamma-D-glutamyl-meso-diaminopimelate ligase, EC 6.3.2.-
   ATP + L-alanine-D-glutamate-meso-2,6-diaminoheptanedioate + UDP-N-acetylmuramate → ADP + Phosphate + H+ + UDP-N-acetylmuramoyl-L-alanyl-D-gamma-glutamyl-meso-2,6-diaminopimelate  (cytosol)
   Genes: G_PA14_11845 [BVH74_09095]

3. N-Acetyl-D-glucosamine(anhydrous)N-Acetylmuramyl beta -1,4-N-acetylglucosaminidase, EC 3.2.1.52
   H2O + N-Acetyl-D-glucosamine(anhydrous)N-Acetylmuramic acid → N-Acetyl-D-glucosamine + 1,6-anhydrous-N-Acetylmuramate  (cytosol)
   Genes: G_PA14_25195 [BVH74_12940]

4. N-Acetyl-D-glucosamine(anhydrous)N-Acetylmuramyl-tripeptide amidase (periplasm), EC 3.5.1.28
   H2O + N-Acetyl-D-glucosamine(anhydrous)N-Acetylmuramyl-tripeptide → L-alanine-D-glutamate-meso-2,6-diaminoheptanedioate + N-Acetyl-D-glucosamine(anhydrous)N-Acetylmuramic acid  (periplasm)
   Genes: G_PA14_65370 [BVH74_08890]

5. Tripeptide (LalaDgluMdap) transport via ABC system (periplasm)
   ATP [cytosol] + H2O [cytosol] + L-alanine-D-glutamate-meso-2,6-diaminoheptanedioate [periplasm] → ADP [cytosol] + Phosphate [cytosol] + H+ [cytosol] + L-alanine-D-glutamate-meso-2,6-diaminoheptanedioate [cytosol]
   Genes: G_PA14_41130 [BVH74_12315] or G_PA14_41140 [BVH74_12310] or G_PA14_41150 [BVH74_12305] or G_PA14_41160 [BVH74_12300]

6. N-Acetyl-D-glucosamine(anhydrous)N-Acetylmuramyl-tripeptide beta -1,4-N-acetylglucosaminidase, EC 3.2.1.52
   H2O + N-Acetyl-D-glucosamine(anhydrous)N-Acetylmuramyl-tripeptide → N-Acetyl-D-glucosamine + 1,6-anhydrous-N-Acetylmuramyl-tripeptide  (cytosol)
   Genes: G_PA14_25195 [BVH74_12940]

7. Anhydrous-N-Acetylmuramyl-tripeptide amidase
   H2O + 1,6-anhydrous-N-Acetylmuramyl-tripeptide → L-alanine-D-glutamate-meso-2,6-diaminoheptanedioate + 1,6-anhydrous-N-Acetylmuramate  (cytosol)
   Genes: G_PA14_58670 [BVH74_18395]

8. N-Acetyl-D-glucosamine(anhydrous)N-Acetylmuramyl-tetrapeptide amidase
   H2O + N-Acetyl-D-glucosamine(anhydrous)N-Acetylmuramyl-tetrapeptide → L-alanine-D-glutamate-meso-2,6-diaminoheptanedioate-D-alanine + N-Acetyl-D-glucosamine(anhydrous)N-Acetylmuramic acid  (cytosol)
   Genes: G_PA14_58670 [BVH74_18395]

9. UDP-N-acetylmuramate:L-alanyl-gamma-D-glutamyl-meso-diaminopimelate-D-alanine ligase, EC 6.3.2.-
   ATP + L-alanine-D-glutamate-meso-2,6-diaminoheptanedioate-D-alanine + UDP-N-acetylmuramate → ADP + Phosphate + H+ + UDP-N-acetylmuramoyl-L-alanyl-D-gamma-glutamyl-meso-2,6-diaminopimelate-D-alanine  (cytosol)
   Genes: G_PA14_11845 [BVH74_09095]

10. N-Acetyl-D-glucosamine(anhydrous)N-Acetylmuramyl-tetrapeptide amidase (periplasm), EC 3.5.1.28
   H2O + N-Acetyl-D-glucosamine(anhydrous)N-Acetylmuramyl-tetrapeptide → L-alanine-D-glutamate-meso-2,6-diaminoheptanedioate-D-alanine + N-Acetyl-D-glucosamine(anhydrous)N-Acetylmuramic acid  (periplasm)
   Genes: G_PA14_65370 [BVH74_08890]

11. Tetrapeptide (LalaDgluMdapDala) transport via ABC system (periplasm)
   ATP [cytosol] + H2O [cytosol] + L-alanine-D-glutamate-meso-2,6-diaminoheptanedioate-D-alanine [periplasm] → ADP [cytosol] + Phosphate [cytosol] + H+ [cytosol] + L-alanine-D-glutamate-meso-2,6-diaminoheptanedioate-D-alanine [cytosol]
   Genes: G_PA14_41130 [BVH74_12315] or G_PA14_41140 [BVH74_12310] or G_PA14_41150 [BVH74_12305] or G_PA14_41160 [BVH74_12300]

12. N-Acetyl-D-glucosamine(anhydrous)N-Acetylmuramyl-tetrapeptide beta -1,4-N-acetylglucosaminidase, EC 3.2.1.52
   H2O + N-Acetyl-D-glucosamine(anhydrous)N-Acetylmuramyl-tetrapeptide → N-Acetyl-D-glucosamine + 1,6-anhydrous-N-Acetylmuramyl-tetrapeptide  (cytosol)
   Genes: G_PA14_25195 [BVH74_12940]

13. Anhydrous-N-Acetylmuramyl-tetrapeptide amidase
   H2O + 1,6-anhydrous-N-Acetylmuramyl-tetrapeptide → L-alanine-D-glutamate-meso-2,6-diaminoheptanedioate-D-alanine + 1,6-anhydrous-N-Acetylmuramate  (cytosol)
   Genes: G_PA14_58670 [BVH74_18395]

Genes: G_PA14_41130, G_PA14_41140, G_PA14_41150, G_PA14_41160, G_PA14_58670, G_PA14_65370, G_PA14_25195, G_PA14_11845

Subsystem: Murein Recycling